AGORA2 Streptococcus agalactiae FSL S3 034: Sulfur metabolism
Organism: Streptococcus agalactiae FSL S3 034
5 reactions and 10 genes.

reaction | equation | compartment | EC | gene rule | PMID
S-Alkyl-L-cysteine S-oxide alkyl-sulfenate-lyase | S-Alkyl-L-cysteine S-oxide <=> 2-aminoacrylic acid + Alkyl sulfenate | cytosol | - | WP_000568321.1 or SAG0019_RS0102920 | -
thiol-containing-reductant:hydroperoxide oxidoreductase | 2 Aryl thiol + Hydroperoxide <=> H2O + alcohol + Oxidized thiol-containing reductant (R-S-S-R) | cytosol | - | ahpC [WP_000060538.1] | -
2-mercaptoethanesulfonate,acetoacetate:NADP+ oxidoreductase | Acetoacetate + Coenzyme M + NADP+ <=> CO2 + NADPH + 2-(2-Oxopropylthio)ethanesulfonate | cytosol | - | WP_000272352.1 | -
Thioredoxin reductase (EC 1.8.1.9) | H+ + NADPH + Oxidized thioredoxin <=> NADP+ + Reduced thioredoxin | cytosol | 1.8.1.9 | SAG0019_RS0109850 or SAG0019_RS0100385 | -
Thiosulfate thiol sulfurtransferase | 2 Reduced glutathione + thiosulfate(2-) <=> Oxidized glutathione + Hydrogen sulfide + Sulfite | cytosol | - | SAG0019_RS0109150 or WP_017767285.1 or WP_000639602.1 or WP_000863499.1 | -

Genes: WP_000568321.1, SAG0019_RS0102920, ahpC, WP_000272352.1, SAG0019_RS0109850, SAG0019_RS0100385, SAG0019_RS0109150, WP_017767285.1, WP_000639602.1, WP_000863499.1